Exchange and demand reactions in Citrobacter portucalensis
Subsystem of 1639133.19 (emmamglass/ProbioticsAndWomensHealth), a genome-scale metabolic model of Citrobacter portucalensis. It holds 41 reactions.

Boundary reactions, extracellular, both ways: Mn2+; L-Leucine; Ca2+; L-Phenylalanine; Fe2+; L-Cysteine; K+; Phosphate; Thiamin; Pyridoxol; Cl-; PAN; BIOT; L-Methionine; L-Tyrosine; D-Fructose; Folate; Co2+; Choline; Na+; Riboflavin; L-Tryptophan; Mg; H+; H2O; L-Alanine; L-Arginine; L-Asparagine; L-Aspartate; L-Glutamine; L-Glutamate; Glycine; L-Histidine; L-Isoleucine; L-Lysine; L-Proline; L-Serine; L-Threonine; L-Valine; D-Glucose.
Boundary reactions, cytosol, leaves the system: Biomass.